De Novo Triacylglycerol Biosynthesis TG(10:0/12:0/a-13:0) (SMP0101257, PW102297)

Organism: Mus musculus
Category: Metabolic
Propagated by homology from PW032617

Summary
A triglyceride (TG, triacylglycerol, TAG, or triacylglyceride) is an ester derived from glycerol and three fatty acids. Triglycerides are the main constituents of body fat in humans and other animals, as well as vegetable fat. They are also present in the blood to enable the bidirectional transference of adipose fat and blood glucose from the liver, and are a major component of human skin oils (Wikipedia). De novo biosynthesis of triglycerides is also known as the phosphatidic acid pathway, and it is mainly associated with the liver and adipose tissue. All membrane-localized enzymes are coloured dark green in the image. First, dihydroxyacetone phosphate (or glycerone phosphate) from glycolysis is used by the cytosolic enzyme glycerol-3-phosphate dehydrogenase [NAD(+)] to synthesize sn-glycerol 3-phosphate. Second, the mitochondrial outer membrane enzyme glycerol-3-phosphate acyltransferase esterifies an acyl-group to the sn-1 position of sn-glycerol 3-phosphate to form 1-acyl-sn-glycerol 3-phosphate (lysophosphatidic acid or LPA). The next three steps are localized to the endoplasmic reticulum membrane. The enzyme 1-acyl-sn-glycerol-3-phosphate acyltransferase converts LPA into phosphatidic acid (1,2-diacyl-sn-glycerol 3-phosphate) by esterifying an acyl-group to the sn-2 position of the glycerol backbone. Next, magnesium-dependent phosphatidate phosphatase catalyzes the conversion of phosphatidic acid into diacylglycerol. Last, the enzyme diacylglycerol O-acyltransferase synthesizes triacylglycerol from diacylglycerol and a fatty acyl-CoA.

Proteins
Diacylglycerol O-acyltransferase 1 (Dgat1, Q9Z2A7); Glycerol-3-phosphate acyltransferase 1, mitochondrial (Gpam, Q61586); Phosphatidate phosphatase LPIN1 (Lpin1, Q91ZP3); 1-acyl-sn-glycerol-3-phosphate acyltransferase beta (Agpat2, Q8K3K7); Glycerol-3-phosphate dehydrogenase [NAD(+)], cytoplasmic (Gpd1, P13707)

Metabolites
Anteisotridecanoyl-CoA; Coenzyme A; DG(10:0/12:0/0:0); Decanoyl-CoA; Dihydroxyacetone phosphate; Glycerol 3-phosphate; Hydrogen Ion; LPA(10:0/0:0); Lauroyl-CoA; NAD; NADH; PA(10:0/12:0); Phosphate; TG(10:0/12:0/a-13:0); Water

Reactions
1. NADH + Dihydroxyacetone phosphate + Hydrogen Ion => NAD + Glycerol 3-phosphate; enzyme: Glycerol-3-phosphate dehydrogenase [NAD(+)], cytoplasmic (Gpd1)
2. Decanoyl-CoA + Glycerol 3-phosphate => Coenzyme A + LPA(10:0/0:0); enzyme: Glycerol-3-phosphate acyltransferase 1, mitochondrial (Gpam)
3. Transport: LPA(10:0/0:0) [Mitochondrial Outer Membrane] => LPA(10:0/0:0) [Endoplasmic Reticulum Membrane]
4. Lauroyl-CoA + LPA(10:0/0:0) => Coenzyme A + PA(10:0/12:0); enzyme: 1-acyl-sn-glycerol-3-phosphate acyltransferase beta (Agpat2)
5. PA(10:0/12:0) + Water => DG(10:0/12:0/0:0) + Phosphate; enzyme: Phosphatidate phosphatase LPIN1 (Lpin1)
6. Anteisotridecanoyl-CoA + DG(10:0/12:0/0:0) => Coenzyme A + TG(10:0/12:0/a-13:0); enzyme: Diacylglycerol O-acyltransferase 1 (Dgat1)

Linked pathways
Glycolysis via Dihydroxyacetone phosphate

References
PMID 8944226